HS (PaulineGHG/aucomana): methylerythritol phosphate pathway II
Organism: an organism or community that the file does not name
9 reactions and 9 genes.

1. 2-C-methyl-D-erythritol 4-phosphate cytidylyltransferase (2.7.7.60-RXN)
   H+ + 2-C-methyl-D-erythritol 4-phosphate + CTP -> 4-(cytidine 5'-diphospho)-2-C-methyl-D-erythritol + diphosphate  (cytosol)
   Genes: EcHS_A2885

2. 4-diphosphocytidyl-2C-methyl-D-erythritol kinase (2.7.1.148-RXN)
   4-(cytidine 5'-diphospho)-2-C-methyl-D-erythritol + ATP -> H+ + 2-phospho-4-(cytidine 5'-diphospho)-2-C-methyl-D-erythritol + ADP  (cytosol)
   Genes: EcHS_A1313

3. 2C-methyl-D-erythritol 2,4-cyclodiphosphate synthase (RXN0-302)
   2-phospho-4-(cytidine 5'-diphospho)-2-C-methyl-D-erythritol -> 2-C-methyl-D-erythritol-2,4-cyclodiphosphate + CMP  (cytosol)
   Genes: EcHS_A2884

4. 4-hydroxy-3-methylbut-2-en-1-yl diphosphate synthase (RXN0-882)
   2 a reduced ferredoxin [iron-sulfur] cluster + H+ + 2-C-methyl-D-erythritol-2,4-cyclodiphosphate -> 2 an oxidized ferredoxin [iron-sulfur] cluster + H2O + (E)-4-hydroxy-3-methylbut-2-en-1-yl diphosphate  (cytosol)
   Genes: EcHS_A2666

5. 4-hydroxy-3-methylbut-2-enyl diphosphate reductase (ISPH2-RXN)
   (E)-4-hydroxy-3-methylbut-2-en-1-yl diphosphate + 2 a reduced ferredoxin [iron-sulfur] cluster + 2 H+ -> isopentenyl diphosphate + 2 an oxidized ferredoxin [iron-sulfur] cluster + H2O  (cytosol)
   Genes: (EcHS_A1017) or (EcHS_A0031)

6. isopentenyl-diphosphate delta-isomerase, type 1 (IPPISOM-RXN)
   isopentenyl diphosphate <-> prenyl diphosphate  (cytosol)
   Genes: EcHS_A3048

7. 4-hydroxy-3-methylbut-2-enyl diphosphate reductase (RXN0-884)
   (E)-4-hydroxy-3-methylbut-2-en-1-yl diphosphate + 2 a reduced ferredoxin [iron-sulfur] cluster + 2 H+ -> H2O + prenyl diphosphate + 2 an oxidized ferredoxin [iron-sulfur] cluster  (cytosol)
   Genes: (EcHS_A1017) or (EcHS_A0031)

8. 1-deoxy-D-xylulose 5-phosphate reductoisomerase (DXPREDISOM-RXN)
   2-C-methyl-D-erythritol 4-phosphate + NADP+ <-> 1-deoxy-D-xylulose 5-phosphate + NADPH + H+  (cytosol)
   Genes: EcHS_A0175

9. 1-deoxy-D-xylulose-5-phosphate synthase (DXS-RXN)
   H+ + pyruvate + D-glyceraldehyde 3-phosphate -> 1-deoxy-D-xylulose 5-phosphate + CO2  (cytosol)
   Genes: EcHS_A0491